AGORA2 Staphylococcus capitis VCU116, a genome-scale metabolic model of Staphylococcus capitis VCU116: subsystems with one or two reactions

1. Salicylate hydroxylase (EC 1.14.13.1)
   1-Hydroxy-2-naphthoate + 2 H+ + NADH + O2 → 1,2-Naphthalenediol + CO2 + H2O + NAD+  (cytosol)
   Genes: SEVCU116_RS03260
2. salicylate,NADH:oxygen oxidoreductase (1-hydroxylating, decarboxylating), EC 1.14.13.1
   H+ + NADH + O2 + Salicylic acid, o-Hydroxybenzoic acid → Catechol + CO2 + H2O + NAD+  (cytosol)
   Genes: SEVCU116_RS03260
Subsystem: Polycyclic aromatic hydrocarbon degradation

1. 4-oxalocrotonate tautomerase, EC 5.3.2.6
   2-Hydroxymuconate ⇌ 4-Oxalocrotonate  (cytosol)
   Genes: SEVCU116_RS10675 or WP_002433883.1
2. 4-carboxymuconolactone decarboxylase, EC 4.1.1.44
   2-Carboxy-2,5-dihydro-5-oxofuran-2-acetate + H+ → 5-Oxo-4,5-dihydrofuran-2-acetate + CO2  (cytosol)
   Genes: WP_002433850.1
Subsystem: Benzoate degradation

1. D-Arginine:2-oxoglutarate aminotransferase
   2-Oxocarboxylate + D-arginine ⇌ 5-Guanidino-2-oxopentanoate + D-Amino acid + H+  (cytosol)
   Genes: WP_002434747.1
2. D-Ornithine:2-oxoglutarate aminotransferase
   2-Oxocarboxylate + D-ornithinium(1+) ⇌ 5-amino-2-oxopentanoic acid + D-Amino acid + H+  (cytosol)
   Genes: WP_002434747.1
Subsystem: D-Arginine and D-ornithine metabolism

1. (3S)-3-Hydroxyacyl-CoA:NAD+ oxidoreductase
   (Hydroxymethylphenyl)succinyl-CoA + NAD+ ⇌ Benzoylsuccinyl-CoA + H+ + NADH  (cytosol)
   Genes: WP_002432345.1 or SEVCU116_RS02415
2. 4-Carboxymethyl-4-methylbut-2-en-1,4-olide methylmutase
   4-Methylmuconolactone ⇌ 3-Methylmuconolactone  (cytosol)
   Genes: WP_002435312.1
Subsystem: Toluene degradation

1. 4-Nitrophenyl phosphate phosphohydrolase, EC 3.1.3.1, 3.1.3.2, 3.1.3.41
   4-nitrophenyl phosphate(2-) + H2O → H+ + phosphate + 4-Hydroxynitrobenzene, p-Nitrophenol  (cytosol)
   Genes: WP_002432789.1 or SEVCU116_RS04030 or WP_002436173.1
2. Acylamide aminohydrolase, EC 3.5.1.4
   Benzamide + H2O → benzoate + Ammonium  (cytosol)
   Genes: SEVCU116_RS00175 or SEVCU116_RS06730
Subsystem: Aminobenzoate degradation

1. D-arabino-3-Hexulose 6-phosphate formaldehyde-lyase, EC 4.1.2.43
   formaldehyde + D-ribulose 5-phosphate(2-) ⇌ D-arabino-6-Phospho-hex-3-ulose  (cytosol)
   Genes: SEVCU116_RS08735
2. 6-phospho-3-hexuloisomerase, EC 5.3.1.27
   D-arabino-6-Phospho-hex-3-ulose ⇌ D-Fructose 6-phosphate  (cytosol)
   Genes: SEVCU116_RS08740
Subsystem: Methane metabolism

1. UDP-apiose:apigenin 7-O-beta-D-glucoside 2-O-beta-D-apiofuranosyltransferase
   Apigenin 7-O-beta-D-glucoside + UDP-apiose ⇌ Apigenin 7-O-[beta-D-apiosyl-(1->2)-beta-D-glucoside] + H+ + UDP  (cytosol)
   Genes: SEVCU116_RS01365
Subsystem: Plant polysaccharide degradation

1. Acetyl-CoA:cortisol O-acetyltransferase
   Acetyl-CoA + cortisol ⇌ CoA + Hydrocortisone acetate  (cytosol)
   Genes: WP_002433396.1
2. 3alpha,7alpha,24-trihydroxy-5beta-cholestanoyl-CoA oxidoreductase (NAD)
   25(S)-trihydroxycoprostanoyl-CoA + NAD+ ⇌ 3a,7a-Dihydroxy-5b-24-oxocholestanoyl-CoA + H+ + NADH  (cytosol)
   Genes: SEVCU116_RS02415 or WP_002432345.1
Subsystem: Steroid metabolism

1. CMP-N-acetylneuraminate:alpha-N-acetylneuraminyl-2,3-beta-D-galactoside alpha-2,8-N-acetylneuraminyltransferase
   CMP-N-acetyl-beta-neuraminate(2-) + alpha-N-acetylneuraminosyl-(2->3)-beta-D-galactosyl-(1->4)-beta-D-glucosylceramide(1-) ⇌ CMP + GD3 + H+  (cytosol)
   Genes: SEVCU116_RS11405
2. CMP-N-acetylneuraminate:alpha-N-acetylneuraminyl-2,3-beta-D-galactoside alpha-2,8-N-acetylneuraminyltransferase
   alpha-N-Acetylneuraminyl-2,3-beta-D-galactosyl-R + CMP-N-acetyl-beta-neuraminate(2-) ⇌ alpha-N-Acetylneuraminyl-2,8-alpha-N-acetylneuraminyl-2,3-beta-D- galactosyl-R + CMP + H+  (cytosol)
   Genes: SEVCU116_RS11405
Subsystem: N-glycan degradation

1. 17-O-acetylnorajmaline:NADP+ oxidoreductase
   17-O-Acetylnorajmaline + NADP+ ⇌ 1,2-Dihydrovomilenine + 2 H+ + NADPH  (cytosol)
   Genes: WP_002436226.1
Subsystem: Indole alkaloid biosynthesis

1. biuret amidohydrolase
   Biuret + H2O ⇌ Allophanate + Ammonium  (cytosol)
   Genes: SEVCU116_RS09625 or WP_002435193.1 or SEVCU116_RS07335 or WP_002435394.1
2. Biuret amidohydrolase
   Biuret + H2O + H+ ⇌ CO2 + Ammonium + Urea  (cytosol)
   Genes: WP_002435193.1 or SEVCU116_RS09625 or SEVCU116_RS07335 or WP_002435394.1
Subsystem: Atrazine degradation

1. (3S)-citryl-CoA oxaloacetate-lyase (acetyl-CoA-forming)
   (3S)-Citryl-CoA ⇌ Acetyl-CoA + H+ + Oxaloacetate  (cytosol)
   Genes: WP_002433444.1 or SEVCU116_RS05735
2. methyloxaloacetate carboxy-lyase (2-oxobutanoate-forming)
   2-Oxobutanoate + CO2 ⇌ H+ + Methyloxaloacetate  (cytosol)
   Genes: SEVCU116_RS08845 or WP_002433277.1
Subsystem: C5-branched dibasic acid metabolism

1. Cytochrome Cbb3 oxidase (Ubiquinol), EC 1.10.3.10
   4 H+ [cytosol] + 0.5 O2 [cytosol] + Ubiquinol-8 [cytosol] → H2O [cytosol] + 4 H+ [extracellular space] + Ubiquinone-8 [cytosol]
   Genes: 904334.4.1921_12.peg or 904334.4.1922_11.peg or 904334.4.1923_9.peg or 904334.4.1924_10.peg
2. Inorganic Diphosphatase, EC 3.6.1.1
   H2O + Diphosphate → H+ + 2 phosphate  (cytosol)
   Genes: SEVCU116_RS03590 or WP_002435938.1
Subsystem: Oxidative phosphorylation

1. 2,3-Dimethylmalate pyruvate-lyase
   2,3-Dimethylmalate ⇌ Propionate + Pyruvate  (cytosol)
   Genes: WP_002435362.1
2. Methylitaconate delta2-delta3-isomerase
   Methylitaconate ⇌ 2,3-Dimethylmaleate  (cytosol)
   Genes: WP_002432527.1
Subsystem: Nicotine degradation

1. glutamyl-tRNA reductase, EC 1.2.1.70
   L-Glutamyl-tRNA(Glu) + H+ + NADPH → L-Glutamate 1-semialdehyde + NADP+ + tRNA (Glu)  (cytosol)
   Genes: WP_002436001.1 or SEVCU116_RS01480
2. Glutamyl-tRNA synthetase, EC 6.1.1.17
   ATP + L-glutamate + tRNA (Glu) → AMP + L-Glutamyl-tRNA(Glu) + Diphosphate  (cytosol)
   Genes: SEVCU116_RS08520
Subsystem: tRNA Charging

1. geranial:NAD+ oxidoreductase
   H2O + NAD+ + trans-Citral ⇌ Geranic acid + 2 H+ + NADH  (cytosol)
   Genes: WP_002433698.1 or SEVCU116_RS10820
2. 3-hydroxy-5-methylhex-4-enoyl-CoA:NAD+ oxidoreductase
   3-Hydroxy-5-methylhex-4-enoyl-CoA + NAD+ ⇌ 5-Methyl-3-oxo-4-hexenoyl-CoA + H+ + NADH  (cytosol)
   Genes: WP_002432345.1 or SEVCU116_RS02415
Subsystem: Geraniol degradation

1. Glutathione Peroxidase, EC 1.11.1.9
   5(S)-HPETE(1-) + 2 Reduced glutathione → 5(S)-HETE + Oxidized glutathione + H2O  (cytosol)
   Genes: WP_002436222.1 or WP_002433669.1
Subsystem: Arachidonic acid metabolism

1. isochorismatase, EC 3.3.2.1
   H2O + Isochorismate → 2,3-Dihydro-2,3-dihydroxybenzoate + Pyruvate  (cytosol)
   Genes: WP_002435937.1 or WP_002436377.1 or SEVCU116_RS04255
Subsystem: Biosynthesis of siderophore group nonribosomal peptides

1. 3-deoxy-manno-octulosonate cytidylyltransferase, EC 2.7.7.38
   CTP + 3-Deoxy-D-manno-2-octulosonate → CMP-3-deoxy-D-manno-octulosonate + Diphosphate  (cytosol)
   Genes: SEVCU116_RS07075 or WP_002436308.1
Subsystem: Lipopolysaccharide biosynthesis

1. 3-Sulfoalanine Carboxy-Lyase, EC 4.1.1.15, 4.1.1.29
   L-cysteate(1-) + H+ → CO2 + Taurine  (cytosol)
   Genes: SEVCU116_RS06520
2. L-arginine:taurine amidinotransferase
   L-arginine + Taurine ⇌ Ornithine + Taurocyamine  (cytosol)
   Genes: WP_002434689.1 or SEVCU116_RS01985
Subsystem: Taurine and hypotaurine metabolism

1. L-Gulono-1,4-lactone lactonohydrolase
   L-gulono-1,4-lactone + H2O ⇌ L-gulonate + H+  (cytosol)
   Genes: WP_002436815.1
Subsystem: Ascorbate and aldarate metabolism

1. [Protein]-L-serine epimerase
   Protein serine ⇌ [Protein]-D-serine  (cytosol)
   Genes: WP_002435221.1 or SEVCU116_RS09320
2. ATP:protein-L-histidine N(pi)-phosphotransferase
   ATP + Protein histidine → ADP + H+ + Protein N-pros-phosphohistidine  (cytosol)
   Genes: SEVCU116_RS01660 or WP_002434682.1
Subsystem: Histone phosphorylation

1. cis-2-Methyl-5-isopropylhexa-2,5-dienal dehydrogenase
   cis-2-Methyl-5-isopropylhexa-2,5-dienal + H2O + NAD+ ⇌ cis-2-Methyl-5-isopropylhexa-2,5-dienoic acid + 2 H+ + NADH  (cytosol)
   Genes: SEVCU116_RS10820 or WP_002433698.1
2. trans-2-Methyl-5-isopropylhexa-2,5-dienal dehydrogenase
   H2O + NAD+ + trans-2-Methyl-5-isopropylhexa-2,5-dienal ⇌ 2 H+ + NADH + trans-2-Methyl-5-isopropylhexa-2,5-dienoic acid  (cytosol)
   Genes: WP_002433698.1 or SEVCU116_RS10820
Subsystem: Limonene and pinene degradation

1. nitric oxide dioxygenase, EC 1.14.12.17
   NADH + 2 Nitric oxide + 2 O2 → H+ + NAD+ + 2 Nitrate  (cytosol)
   Genes: 904334.4.1919_87.peg
2. nitric oxide dioxygenase, EC 1.14.12.17
   NADPH + 2 Nitric oxide + 2 O2 → H+ + NADP+ + 2 Nitrate  (cytosol)
   Genes: 904334.4.1919_87.peg
Subsystem: Nitrogen metabolism

1. (Z)-phenylacetaldehyde-oxime hydro-lyase
   (Z)-Phenylacetaldehyde oxime ⇌ Benzyl cyanide + H2O  (cytosol)
   Genes: WP_002432510.1 or SEVCU116_RS04800 or WP_002435792.1 or WP_002433881.1
Subsystem: Cyanoamino acid metabolism

1. RE1944, EC 2.3.1.65
   ATP + Lipoate ⇌ lipoyl-AMP(1-) + Diphosphate  (cytosol)
   Genes: SEVCU116_RS10245
Subsystem: Lipoate metabolism

1. (R)-reticuline:NADP+ oxidoreductase
   1,2-Dehydroreticulinium + NADPH ⇌ NADP+ + (R)-Reticuline  (cytosol)
   Genes: WP_002436367.1
2. S-Adenosyl-L-methionine:unsaturated-phospholipid methyltransferase
   S-Adenosyl-L-methionine + Phospholipid olefinic fatty acid ⇌ S-Adenosyl-L-homocysteine + H+ + Phospholipid methylene fatty acid  (cytosol)
   Genes: SEVCU116_RS11200
Subsystem: Isoquinoline alkaloid biosynthesis

1. triphosphoribosyl-dephospho-CoA synthase
   ATP + Dephospho-CoA + H+ ⇌ Adenine + 2-(5-triphosphoribosyl)-3-dephospho-CoA  (cytosol)
   Genes: WP_002435776.1 or SEVCU116_RS04970 or SEVCU116_RS07415
2. Peptide-methionine thioredoxin-disulfide S-oxidoreductase
   H2O + Peptide-L-methionine + Oxidized thioredoxin ⇌ Peptide-L-methionine (R)-S-oxide + Reduced thioredoxin  (cytosol)
   Genes: SEVCU116_RS11010
Subsystem: Others

1. Alcohol Dehydrogenase Bile Acid Biosynthesis
   NAD+ + 5beta-cholestane-3alpha,7alpha,26-triol ⇌ H+ + NADH + 3alpha,7alpha-dihydroxy-5beta-cholestan-26-al  (cytosol)
   Genes: WP_002432801.1 or WP_002432333.1
Subsystem: Bile acid synthesis